Murein Biosynthesis in Escherichia coli str. K-12 substr. MG1655
Subsystem of Ec_iAF1260_anaerobic_glc10_acetate (desmondlun/MOST), a genome-scale metabolic model of Escherichia coli str. K-12 substr. MG1655. It holds 15 reactions and 9 genes.

1. murein polymerizing transglycosylase
   2 Undecaprenyl diphospho N acetylmuramoyl N acetylglucosamine L ala D glu meso 2 6 diaminopimeloyl D ala D ala [cytosol] => 2 H [cytosol] + 2 Undecaprenyl diphosphate [cytosol] + two linked disacharide pentapeptide murein units uncrosslinked middle of chain [periplasm]
   Genes: pbpC [b2519] or mrcB [b0149] or mrcA [b3396]

2. murein crosslinking transpeptidase 1A A2pm D ala periplasm
   two linked disacharide pentapeptide murein units uncrosslinked middle of chain => D Alanine + two disacharide linked murein units pentapeptide crosslinked tetrapeptide A2pm D ala middle of chain  (periplasm)
   Genes: ftsI [b0084] or mrdA [b0635] or mrcB [b0149] or mrcA [b3396]

3. murein D D carboxypeptidase murein5px4p periplasm, EC 3.4.16.4
   H2O + two disacharide linked murein units pentapeptide crosslinked tetrapeptide A2pm D ala middle of chain => D Alanine + two disacharide linked murein units tetrapeptide corsslinked tetrapeptide A2pm D ala middle of chain  (periplasm)
   Genes: dacA [b0632] or dacB [b3182] or dacC [b0839] or dacD [b2010]

4. murein L D carboxypeptidase murein5px4p periplasm, EC 3.4.17.13
   H2O + two disacharide linked murein units pentapeptide crosslinked tetrapeptide A2pm D ala middle of chain => D Alanyl D alanine + two disacharide linked murein units tripeptide crosslinked tetrapeptide A2pm D ala middle of chain  (periplasm)

5. murein crosslinking transpeptidase 1B A2pm A2pm periplasm
   two linked disacharide pentapeptide murein units uncrosslinked middle of chain => D Alanyl D alanine + two disacharide linked murein units pentapeptide corsslinked tripeptide A2pm A2pm middle of chain  (periplasm)
   Genes: mrcB [b0149] or mrcA [b3396]

6. murein L D carboxypeptidase murein5px3p periplasm, EC 3.4.17.13
   H2O + two disacharide linked murein units pentapeptide corsslinked tripeptide A2pm A2pm middle of chain => D Alanyl D alanine + two disacharide linked murein units tripeptide crosslinked tripeptide A2pm A2pm middle of chain  (periplasm)

7. murein D D carboxypeptidase murein5p5p periplasm, EC 3.4.16.4
   H2O + two linked disacharide pentapeptide murein units uncrosslinked middle of chain => D Alanine + two linked disacharide pentapeptide and tetrapeptide murein units uncrosslinked middle of chain  (periplasm)
   Genes: dacA [b0632] or dacB [b3182] or dacC [b0839] or dacD [b2010]

8. murein D D carboxypeptidase murein5p4p periplasm, EC 3.4.16.4
   H2O + two linked disacharide pentapeptide and tetrapeptide murein units uncrosslinked middle of chain => D Alanine + two linked disacharide tetrapeptide murein units uncrosslinked middle of chain  (periplasm)
   Genes: dacA [b0632] or dacB [b3182] or dacC [b0839] or dacD [b2010]

9. murein L D carboxypeptidase murein4p4p periplasm, EC 3.4.17.13
   H2O + two linked disacharide tetrapeptide murein units uncrosslinked middle of chain => D Alanine + two linked disacharide tetrapeptide and tripeptide murein units uncrosslinked middle of chain  (periplasm)

10. murein L D carboxypeptidase murein4p3p periplasm, EC 3.4.17.13
   H2O + two linked disacharide tetrapeptide and tripeptide murein units uncrosslinked middle of chain => D Alanine + two linked disacharide tripeptide murein units uncrosslinked middle of chain  (periplasm)

11. murein L D carboxypeptidase murein5p5p periplasm, EC 3.4.17.13
   H2O + two linked disacharide pentapeptide murein units uncrosslinked middle of chain => D Alanyl D alanine + two linked disacharide pentapeptide and tripeptide murein units uncrosslinked middle of chain  (periplasm)

12. murein D D carboxypeptidase murein5p3p periplasm, EC 3.4.16.4
   H2O + two linked disacharide pentapeptide and tripeptide murein units uncrosslinked middle of chain => D Alanine + two linked disacharide tetrapeptide and tripeptide murein units uncrosslinked middle of chain  (periplasm)
   Genes: dacA [b0632] or dacB [b3182] or dacC [b0839] or dacD [b2010]

13. murein polymerizing transglycosylase 2 three linked units
   Undecaprenyl diphospho N acetylmuramoyl N acetylglucosamine L ala D glu meso 2 6 diaminopimeloyl D ala D ala [cytosol] + two linked disacharide pentapeptide murein units uncrosslinked middle of chain [periplasm] => H [cytosol] + Undecaprenyl diphosphate [cytosol] + three linked disacharide pentapeptide murein units uncrosslinked middle of chain [periplasm]
   Genes: mrcB [b0149] or pbpC [b2519] or mrcA [b3396]

14. murein crosslinking transpeptidase 1A A2pm D ala periplasm
   three linked disacharide pentapeptide murein units uncrosslinked middle of chain => 2 D Alanine + three disacharide linked murein units pentapeptide crosslinked tetrapeptide A2pm D ala tetrapeptide corsslinked tetrapeptide A2pm D ala middle of chain  (periplasm)
   Genes: ftsI [b0084] or mrdA [b0635] or mrcA [b3396] or mrcB [b0149]

15. murein D D carboxypeptidase murein5px4px4p periplasm, EC 3.4.16.4
   H2O + three disacharide linked murein units pentapeptide crosslinked tetrapeptide A2pm D ala tetrapeptide corsslinked tetrapeptide A2pm D ala middle of chain => D Alanine + three disacharide linked murein units tetrapeptide crosslinked tetrapeptide A2pm D ala tetrapeptide corsslinked tetrapeptide A2pm D ala middle of chain  (periplasm)
   Genes: dacA [b0632] or dacB [b3182] or dacC [b0839] or dacD [b2010]

Genes: ftsI, mrdA, mrcB, mrcA, dacA, dacB, dacC, dacD, pbpC